A KEGG organism pathway
Organism: Halomonas sp. DN3 (Prokaryotes > Bacteria > other Gammaproteobacteria > Halomonas)
The steps and any description are KEGG's general ones. This genome's genes are matched to them by orthology.
Only part of this genome's gene assignments is listed here.

[Interactions and regulation (reference wiring, genes placed by orthology)]
* Key: -> activation, -| inhibition, => induced expression, =| repressed expression, --- binding, -+- dissociation, ..> indirect effect, -/- lost interaction, ... state change.
* lpxA -> KDO2-lipid A

[Genes]
* lpxA (NKF27_17160): UDP-N-acetylglucosamine acyltransferase [K00677; EC 2.3.1.129]

Name of this pathway: Cationic antimicrobial peptide (CAMP) resistance - Halomonas sp. DN3
KEGG pathway hadn01503
Class: Human Diseases > Drug resistance: antimicrobial
